Pyruvate metabolism in Achromobacter insuavis
Subsystem of Achromobacter_insuavis_AXX-A_fna_assembly_RAST_fbamodel_SEED_model (opencobra/COBRA.papers), a genome-scale metabolic model of Achromobacter insuavis. It holds 13 reactions and 18 genes.
The model file names no subsystems; reactions are grouped by the subsystem or pathway that their identifiers have in BiGG, VMH, KEGG or MetaCyc, so a group may be only a fragment of its pathway.

- H2O + Acetyl-CoA + Glyoxalate → CoA + H+ + L-Malate in the cytosol_0. acetyl CoA glyoxylate C acetyltransferase thioester hydrolysing carboxymethyl forming (EC 2.3.3.9, 4.1.3.2), encoded by Achromobacter_insuavis_AXX-A.fna_assembly.RAST.CDS.1950.
- FAD + H+ + L-Malate ⇌ Oxaloacetate + FADH2 in the cytosol_0. (S)-Malate:(acceptor) oxidoreductase (EC 1.1.5.4), encoded by Achromobacter_insuavis_AXX-A.fna_assembly.RAST.CDS.5085.
- Phosphate + Oxaloacetate + H+ ⇌ H2O + CO2 + Phosphoenolpyruvate in the cytosol_0. phosphate oxaloacetate carboxy lyase adding phosphatephosphoenolpyruvate forming (EC 4.1.1.31), encoded by Achromobacter_insuavis_AXX-A.fna_assembly.RAST.CDS.1594.
- NADP + L-Malate → NADPH + CO2 + Pyruvate in the cytosol_0. (S)-Malate:NADP+ oxidoreductase(oxaloacetate-decarboxylating) (EC 1.1.1.40), encoded by Achromobacter_insuavis_AXX-A.fna_assembly.RAST.CDS.3606 or Achromobacter_insuavis_AXX-A.fna_assembly.RAST.CDS.975.
- H2O + ATP + Pyruvate → Phosphate + AMP + Phosphoenolpyruvate + 3 H+ in the cytosol_0. ATP:pyruvate,water phosphotransferase (EC 2.7.9.2), encoded by Achromobacter_insuavis_AXX-A.fna_assembly.RAST.CDS.4585.
- NAD + D-Lactate ⇌ NADH + Pyruvate + H+ in the cytosol_0. Lactate NAD plus oxidoreductase (EC 1.1.1.28), encoded by Achromobacter_insuavis_AXX-A.fna_assembly.RAST.CDS.5839.
- O2 + Phosphate + Pyruvate + H+ → CO2 + H2O2 + Acetylphosphate in the cytosol_0. Pyruvate:oxygen 2-oxidoreductase (phosphorylating) (EC 1.2.3.3), encoded by Achromobacter_insuavis_AXX-A.fna_assembly.RAST.CDS.1112.
- H2O + Acetylphosphate → Phosphate + Acetate + H+ in the cytosol_0. Acetyl phosphate phosphohydrolase (EC 3.6.1.7), encoded by Achromobacter_insuavis_AXX-A.fna_assembly.RAST.CDS.2132.
- 2 Cytochrome c3+ + D-Lactate ⇌ Pyruvate + 2 H+ + 2 Cytochrome c2+ in the cytosol_0. Lactate ferricytochrome c 2 oxidoreductase (EC 1.1.2.4), encoded by Achromobacter_insuavis_AXX-A.fna_assembly.RAST.CDS.5839.
- 2 Cytochrome c3+ + L-Lactate ⇌ Pyruvate + 2 H+ + 2 Cytochrome c2+ in the cytosol_0. (S)-Lactate:ferricytochrome-c 2-oxidoreductase (EC 1.1.2.3), encoded by Achromobacter_insuavis_AXX-A.fna_assembly.RAST.CDS.3105 or Achromobacter_insuavis_AXX-A.fna_assembly.RAST.CDS.4929 or Achromobacter_insuavis_AXX-A.fna_assembly.RAST.CDS.2134 or Achromobacter_insuavis_AXX-A.fna_assembly.RAST.CDS.5754 or Achromobacter_insuavis_AXX-A.fna_assembly.RAST.CDS.5100.
- H2O + NAD + L-Lactaldehyde ⇌ NADH + 2 H+ + L-Lactate in the cytosol_0. (S)-lactaldehyde:NAD+ oxidoreductase (EC 1.2.1.-, 1.2.1.21, 1.2.1.22), encoded by Achromobacter_insuavis_AXX-A.fna_assembly.RAST.CDS.465.
- H2O + (R)-S-Lactoylglutathione → GSH + H+ + D-Lactate in the cytosol_0. S Lactoylglutathione hydrolase (EC 3.1.2.6), encoded by Achromobacter_insuavis_AXX-A.fna_assembly.RAST.CDS.2884.
- (R)-S-Lactoylglutathione ⇌ GSH + 2-Oxopropanal in the cytosol_0. S Lactoylglutathione methylglyoxal lyase isomerizing (EC 4.4.1.5), encoded by Achromobacter_insuavis_AXX-A.fna_assembly.RAST.CDS.1581 or Achromobacter_insuavis_AXX-A.fna_assembly.RAST.CDS.3047.

Genes: Achromobacter_insuavis_AXX-A.fna_assembly.RAST.CDS.5085, Achromobacter_insuavis_AXX-A.fna_assembly.RAST.CDS.4585, Achromobacter_insuavis_AXX-A.fna_assembly.RAST.CDS.1594, Achromobacter_insuavis_AXX-A.fna_assembly.RAST.CDS.5839, Achromobacter_insuavis_AXX-A.fna_assembly.RAST.CDS.3606, Achromobacter_insuavis_AXX-A.fna_assembly.RAST.CDS.975, Achromobacter_insuavis_AXX-A.fna_assembly.RAST.CDS.1950, Achromobacter_insuavis_AXX-A.fna_assembly.RAST.CDS.1112, Achromobacter_insuavis_AXX-A.fna_assembly.RAST.CDS.3105, Achromobacter_insuavis_AXX-A.fna_assembly.RAST.CDS.4929, Achromobacter_insuavis_AXX-A.fna_assembly.RAST.CDS.2134, Achromobacter_insuavis_AXX-A.fna_assembly.RAST.CDS.5754, Achromobacter_insuavis_AXX-A.fna_assembly.RAST.CDS.5100, Achromobacter_insuavis_AXX-A.fna_assembly.RAST.CDS.465, Achromobacter_insuavis_AXX-A.fna_assembly.RAST.CDS.2132, Achromobacter_insuavis_AXX-A.fna_assembly.RAST.CDS.2884, Achromobacter_insuavis_AXX-A.fna_assembly.RAST.CDS.1581, Achromobacter_insuavis_AXX-A.fna_assembly.RAST.CDS.3047